Transport [c, er] in Saccharomyces cerevisiae S288C
Subsystem of The Consensus Genome-Scale Metabolic Model of Yeast (hongzhonglu/digital_cell_course), a genome-scale metabolic model of Saccharomyces cerevisiae S288C. It holds 27 reactions and 3 genes.

1. 1D-myo-inositol 1-phosphate transport
   1D-myo-inositol 1-phosphate [endoplasmic reticulum] <=> 1D-myo-inositol 1-phosphate [cytoplasm]
   MetaNetX MNXR101573

2. ADP transport
   ADP [cytoplasm] <=> ADP [endoplasmic reticulum]
   MetaNetX MNXR95484

3. ATP transport
   ATP [cytoplasm] <=> ATP [endoplasmic reticulum]
   MetaNetX MNXR96140

4. CO2 transport
   CO2 [cytoplasm] <=> CO2 [endoplasmic reticulum]
   MetaNetX MNXR96810

5. coenzyme A transport
   CoA [cytoplasm] <=> CoA [endoplasmic reticulum]
   MetaNetX MNXR96815

6. dolichol phosphate transport
   dolichyl phosphate [cytoplasm] <=> dolichyl phosphate [endoplasmic reticulum]

7. ergosta-5,6,22,24,(28)-tetraen-3beta-ol transport
   ergosta-5,7,22,24(28)-tetraen-3beta-ol [cytoplasm] <=> ergosta-5,7,22,24(28)-tetraen-3beta-ol [endoplasmic reticulum]
   MetaNetX MNXR97951

8. ergosterol transport
   ergosterol [endoplasmic reticulum] <=> ergosterol [cytoplasm]
   MetaNetX MNXR97950

9. H+ diffusion
   H+ [cytoplasm] <=> H+ [endoplasmic reticulum]
   MetaNetX MNXR100765

10. hexacosanoyl-CoA transport
   hexacosanoyl-CoA [cytoplasm] <=> hexacosanoyl-CoA [endoplasmic reticulum]
   MetaNetX MNXR124347

11. mannan transport
   mannan [cytoplasm] <=> mannan [endoplasmic reticulum]
   MetaNetX MNXR101396

12. NADP(+) transport
   NADP(+) [cytoplasm] <=> NADP(+) [endoplasmic reticulum]
   MetaNetX MNXR101896

13. NADPH transport
   NADPH [cytoplasm] <=> NADPH [endoplasmic reticulum]
   MetaNetX MNXR101894

14. O2 transport
   oxygen [cytoplasm] <=> oxygen [endoplasmic reticulum]
   MetaNetX MNXR102090

15. palmitoyl-CoA transport
   palmitoyl-CoA [cytoplasm] <=> palmitoyl-CoA [endoplasmic reticulum]
   MetaNetX MNXR103046

16. squalene transport
   squalene [cytoplasm] <=> squalene [endoplasmic reticulum]
   MetaNetX MNXR104530

17. squalene-2,3-epoxide transport
   (S)-2,3-epoxysqualene [endoplasmic reticulum] <=> (S)-2,3-epoxysqualene [cytoplasm]
   MetaNetX MNXR104505

18. tetracosanoyl-CoA transport
   tetracosanoyl-CoA [cytoplasm] <=> tetracosanoyl-CoA [endoplasmic reticulum]
   MetaNetX MNXR137463

19. water diffusion
   H2O [cytoplasm] <=> H2O [endoplasmic reticulum]
   Genes: AQY2 or AQY1
   MetaNetX MNXR98641

20. long-chain base transport
   long-chain base backbone [endoplasmic reticulum] => long-chain base backbone [cytoplasm]
   Note: pseudo-reaction part of the SLIMEr formalism (PR #112); units in mg/gDWh

21. long-chain base phosphate transport
   long-chain base phosphate backbone [endoplasmic reticulum] => long-chain base phosphate backbone [cytoplasm]
   Note: pseudo-reaction part of the SLIMEr formalism (PR #112); units in mg/gDWh

22. Manganese-transporting ATPase 1 (EC 3.6.3.-)
   ATP [cytoplasm] + H2O [cytoplasm] + Mn(2+) [cytoplasm] <=> ADP [cytoplasm] + H+ [cytoplasm] + phosphate [cytoplasm] + Mn(2+) [endoplasmic reticulum]
   Genes: SPF1
   Note: added after new annotation (PR #142)

23. acetate transport
   acetate [cytoplasm] <=> acetate [endoplasmic reticulum]
   MetaNetX MNXR95431
   Note: added after Gapfilling (PR #185); rhea:27814; unknown transporter

24. O-phosphoethanolamine transport
   H+ [cytoplasm] + O-phosphoethanolamine [cytoplasm] <=> H+ [endoplasmic reticulum] + O-phosphoethanolamine [endoplasmic reticulum]
   MetaNetX MNXR135002
   Note: added after Gapfilling (PR #185); seed:rxn05716; unknown transporter

25. UMP transport
   UMP [cytoplasm] <=> UMP [endoplasmic reticulum]
   MetaNetX MNXR105127
   Note: added after Gapfilling (PR #185); rhea:27926; unknown transporter

26. glutathione transport
   glutathione [cytoplasm] <=> glutathione [endoplasmic reticulum]
   MetaNetX MNXR100449
   Note: added after Gapfilling (PR #185); seed:rxn08677; unknown transporter

27. UDP-D-glucose transport
   UDP-D-glucose [cytoplasm] <=> UDP-D-glucose [endoplasmic reticulum]
   MetaNetX MNXR105071
   Note: added after Gapfilling (PR #185); seed:rxn09353; unknown transporter

Genes: AQY2, AQY1, SPF1